De Novo Triacylglycerol Biosynthesis TG(21:0/10:0/i-12:0) (SMP0160811)

Organism: Bos taurus
Category: Metabolite Pathway / Metabolic
Propagated by homology from SMP0035302

Description
A triglyceride (TG, triacylglycerol, TAG, or triacylglyceride) is an ester derived from glycerol and three fatty acids. Triglycerides are the main constituents of body fat in humans and other animals, as well as vegetable fat. They are also present in the blood to enable the bidirectional transference of adipose fat and blood glucose from the liver, and are a major component of human skin oils. (Wikipedia) De novo biosynthesis of triglycerides is also known as the phosphatidic acid pathway, and it is mainly associated with the liver and adipose tissue. All membrane-localized enzymes are coloured dark green in the image. First, dihydroxyacetone phosphate (or glycerone phosphate) from glycolysis is used by the cytosolic enzyme glycerol-3-phosphate dehydrogenase [NAD(+)] to synthesize sn-glycerol 3-phosphate. Second, the mitochondrial outer membrane enzyme glycerol-3-phosphate acyltransferase esterifies an acyl-group to the sn-1 position of sn-glycerol 3-phosphate to form 1-acyl-sn-glycerol 3-phosphate (lysophosphatidic acid or LPA). The next three steps are localized to the endoplasmic reticulum membrane. The enzyme 1-acyl-sn-glycerol-3-phosphate acyltransferase converts LPA into phosphatidic acid (1,2-diacyl-sn-glycerol 3-phosphate) by esterifying an acyl-group to the sn-2 position of the glycerol backbone. Next, magnesium-dependent phosphatidate phosphatase catalyzes the conversion of phosphatidic acid into diacylglycerol. Last, the enzyme diacylglycerol O-acyltransferase synthesizes triacylglycerol from diacylglycerol and a fatty acyl-CoA.

Proteins
Glycerol-3-phosphate dehydrogenase [NAD(+)], cytoplasmic (GPD1, Q5EA88)

Metabolites
Coenzyme A; Decanoyl-CoA; DG(21:0/10:0/0:0); Dihydroxyacetone phosphate; Glycerol 3-phosphate; Heneicosanoyl-CoA; Hydrogen Ion; Isododecanoyl-CoA; LysoPA(21:0/0:0); NAD; NADH; PA(21:0/10:0); Phosphate; TG(21:0/10:0/i-12:0); Water

Reactions among these elements
1. Dihydroxyacetone phosphate + NADH => Glycerol 3-phosphate + NAD; catalyst: Glycerol-3-phosphate dehydrogenase [NAD(+)], cytoplasmic (GPD1)
2. Heneicosanoyl-CoA + Glycerol 3-phosphate => Coenzyme A + LysoPA(21:0/0:0); catalyst: Glycerol-3-phosphate acyltransferase (GNPAT)
3. LysoPA(21:0/0:0) + Decanoyl-CoA => Coenzyme A + PA(21:0/10:0); catalyst: 1-Acyl-sn-glycerol-3-phosphate acyltransferase (AGPAT1)
4. PA(21:0/10:0) + Water => DG(21:0/10:0/0:0) + Phosphate; catalyst: Phosphatidate phosphatase
5. DG(21:0/10:0/0:0) + Isododecanoyl-CoA => TG(21:0/10:0/i-12:0) + Coenzyme A; catalyst: Diacylglycerol O-acyltransferase

References
PMID 16305752, PMID 16276094, PMID 11860120, PMID 19393038, PMID 11827942, PMID 12077321